One subsystem of blankName (saracardoso/Metabolic_Models), a genome-scale metabolic model of Homo sapiens: 25 reactions and 19 genes.

- 1-acylglycerol-VLDL pool + H2O => glycerol + fatty acid-VLDL pool in the cytosol. MAR00010 (EC 3.1.1.23), encoded by MGLL or ABHD12 or ABHD6. Closed in the default model.
- 0.5 fatty acid-chylomicron pool + 0.5 fatty acid-VLDL pool => fatty acid-uptake pool in the extracellular. MAR00011, no gene assigned. Closed in the default model.
- fatty acid-uptake pool => 0.0001 (10Z)-heptadecenoic acid + 0.0001 (11Z,14Z)-eicosadienoic acid + 0.0001 (11Z,14Z,17Z)-eicosatrienoic acid + 0.0001 (13Z)-eicosenoic acid + 0.0001 (13Z)-octadecenoic acid + 0.0001 (13Z,16Z)-docosadienoic acid + 0.0001 (4Z,7Z,10Z,13Z,16Z)-DPA + 0.0001 (6Z,9Z)-octadecadienoic acid + 0.0001 (6Z,9Z,12Z,15Z,18Z)-TPA + 0.0001 (6Z,9Z,12Z,15Z,18Z,21Z)-THA + 0.0001 (7Z)-octadecenoic acid + 0.0001 (7Z)-tetradecenoic acid + 0.0001 (9E)-tetradecenoic acid + 0.0001 (9Z,12Z,15Z,18Z)-TTA + 0.0001 (9Z,12Z,15Z,18Z,21Z)-TPA + 0.0001 10,13,16,19-docosatetraenoic acid + 0.0001 10,13,16-docosatriynoic acid + 0.0001 12,15,18,21-tetracosatetraenoic acid + 0.0001 13,16,19-docosatrienoic acid + 0.0001 7-palmitoleic acid + 0.0001 8,11-eicosadienoic acid + 0.0001 9-eicosenoic acid + 0.0001 9-heptadecylenic acid + 0.0001 adrenic acid + 0.0082 arachidonate + 0.0001 behenic acid + 0.0001 cerotic acid + 0.0001 cis-cetoleic acid + 0.0001 cis-erucic acid + 0.0001 cis-gondoic acid + 0.0001 cis-vaccenic acid + 0.0041 DHA + 0.002 dihomo-gamma-linolenate + 0.0001 DPA + 0.0001 eicosanoate + 0.0001 elaidate + 0.001 EPA + 0.0001 gamma-linolenate + 0.0001 henicosanoic acid + 0.0001 lauric acid + 0.0001 lignocerate + 0.1535 linoleate + 0.0092 linolenate + 0.0001 margaric acid + 0.0001 mead acid + 0.0338 myristic acid + 0.0001 nervonic acid + 0.0001 nonadecylic acid + 0.3837 oleate + 0.0001 omega-3-arachidonic acid + 0.3015 palmitate + 0.0522 palmitolate + 0.0001 pentadecylic acid + 0.0001 physeteric acid + 0.046 stearate + 0.0001 stearidonic acid + 0.0001 tricosanoic acid + 0.0001 tridecylic acid + 0.0001 ximenic acid in the extracellular. MAR00012, no gene assigned. Closed in the default model.
- HDL => 20 cholesterol + 160 cholesterol-ester pool + HDL remnant in the extracellular. MAR00013 (EC 3.1.1.34), encoded by LPL. Closed in the default model.
- LDL => 680 cholesterol + 1515 cholesterol-ester pool + LDL remnant in the extracellular. MAR00014 (EC 3.1.1.34), encoded by LPL. Closed in the default model.
- 2 bile-PC pool + PC-LD pool + PE-LD pool => phospholipids extracellular pool in the extracellular. MAR00477, no gene assigned. Closed in the default model.
- 4(R)-hydroxy-dodec-(6Z)-enoate + CoA => (2E)-dodecenoyl-CoA + H+ + O2 in the mitochondria. MAR01185, no gene assigned.
- 4(S)-hydroxy-dodec-(6Z)-enoate + CoA => (2E)-dodecenoyl-CoA + H+ + O2 in the mitochondria. MAR01227, no gene assigned.
- HDL remnant => 2 apoA1 + 30 H+ + 90 PC-LD pool + 25 PE-LD pool + 30 PS-LD pool + 75 SM pool in the lysosome. MAR05233, no gene assigned. Closed in the default model.
- 2 apoA1 + 20 cholesterol + 160 cholesterol-ester pool + 30 H+ + 90 PC-LD pool + 25 PE-LD pool + 30 PS-LD pool + 75 SM pool => HDL in the endoplasmic reticulum. MAR05234, no gene assigned. Closed in the default model.
- LDL remnant => 25 2-lysolecithin pool + apoB100 + 110 CDP-diacylglycerol-LD-PI pool + 220 H+ + 425 PC-LD pool + 30 PE-LD pool + 160 SM pool in the lysosome. MAR05238, no gene assigned.
- 25 2-lysolecithin pool + apoB100 + 110 CDP-diacylglycerol-LD-PI pool + 680 cholesterol + 1515 cholesterol-ester pool + 220 H+ + 425 PC-LD pool + 30 PE-LD pool + 160 SM pool => LDL in the endoplasmic reticulum. MAR05239, no gene assigned. Closed in the default model.
- VLDL remnant => 165 2-lysolecithin pool + apoB100 + 7 apoE + 500 cholesterol + 1645 cholesterol-ester pool + H+ + 2165 PC-LD pool + 185 PE-LD pool + PI pool + 755 SM pool in the lysosome. MAR05243, no gene assigned.
- cholesterol-ester pool => 0.0004 cholesterol-ester-10,13,16,19-docosa + 0.0004 cholesterol-ester-10,13,16-docosa + 0.0004 cholesterol-ester-10-hepta + 0.0004 cholesterol-ester-11,14,17-eico + 0.0004 cholesterol-ester-11,14-eicosa + 0.0004 cholesterol-ester-11-docose + 0.0004 cholesterol-ester-11-eico + 0.0004 cholesterol-ester-12,15,18,21-tetracosa + 0.0004 cholesterol-ester-13,16,19-doco + 0.0004 cholesterol-ester-13,16-docosa + 0.0004 cholesterol-ester-13-docose + 0.0004 cholesterol-ester-13-eicose + 0.0004 cholesterol-ester-13-octade + 0.0004 cholesterol-ester-15-tetra + 0.0278 cholesterol-ester-4,7,10,13,16,19-doco + 0.0038 cholesterol-ester-4,7,10,13,16-docosa + 0.0116 cholesterol-ester-5,8,11,14,17-eico + 0.0004 cholesterol-ester-5,8,11-eico + 0.0004 cholesterol-ester-5-tetra + 0.0004 cholesterol-ester-6,9,12,15,18,21-tetra + 0.0004 cholesterol-ester-6,9,12,15,18-tetraco + 0.0025 cholesterol-ester-6,9,12,15-octa + 0.0004 cholesterol-ester-6,9-octa + 0.0059 cholesterol-ester-7,10,13,16,19-docosa + 0.0014 cholesterol-ester-7,10,13,16-docosa + 0.0004 cholesterol-ester-7-hexa + 0.0004 cholesterol-ester-7-octade + 0.0004 cholesterol-ester-7-tetrade + 0.0115 cholesterol-ester-8,11,14,17-eico + 0.0004 cholesterol-ester-8,11-eico + 0.0004 cholesterol-ester-9,12,15,18,21-tetra + 0.0004 cholesterol-ester-9,12,15,18-tetraco + 0.0004 cholesterol-ester-9-eicose + 0.0004 cholesterol-ester-9-heptade + 0.0004 cholesterol-ester-9-octa + 0.0004 cholesterol-ester-9-tetrade + 0.1083 cholesterol-ester-arach + 0.025 cholesterol-ester-cis-vac + 0.0215 cholesterol-ester-dihomo-gamma + 0.0004 cholesterol-ester-docosa + 0.0004 cholesterol-ester-eico + 0.0029 cholesterol-ester-gamma-lin + 0.0004 cholesterol-ester-heneico + 0.0004 cholesterol-ester-hepta + 0.0004 cholesterol-ester-hexacosa + 0.0004 cholesterol-ester-hexecose + 0.0004 cholesterol-ester-laur + 0.1915 cholesterol-ester-lin + 0.0084 cholesterol-ester-linolen + 0.0133 cholesterol-ester-myrist + 0.0004 cholesterol-ester-nanode + 0.1545 cholesterol-ester-ol + 0.222 cholesterol-ester-palm + 0.0219 cholesterol-ester-palmn + 0.0004 cholesterol-ester-penta + 0.1498 cholesterol-ester-stea + 0.0004 cholesterol-ester-tetraco + 0.0004 cholesterol-ester-trico + 0.0004 cholesterol-ester-tridec in the lysosome. cholesterol-ester pool formation and breakdown, no gene assigned. Closed in the default model.
- 165 2-lysolecithin pool + apoB100 + 7 apoE + 500 cholesterol + 1645 cholesterol-ester pool + H+ + 2165 PC-LD pool + 185 PE-LD pool + PI pool + 755 SM pool + 10385 TAG-VLDL pool => VLDL in the endoplasmic reticulum. MAR05244, no gene assigned. Closed in the default model.
- chylomicron remnant => 2-lysolecithin pool + apoB48 + apoE + 2 cholesterol + 3 cholesterol-ester pool + 2 H+ + PC-LD pool + PE-LD pool + PI pool + PS-LD pool + SM pool + 90 TAG-chylomicron pool in the lysosome. MAR05247, no gene assigned.
- TAG-extraction => 0.5 TAG-chylomicron pool + 0.5 TAG-VLDL pool in the extracellular. MAR09022, no gene assigned.
- 1-acylglycerol-3P pool => 0.0004 1-acylglycerol-3P-10,13,16,19-doco + 0.0004 1-acylglycerol-3P-10,13,16-docosa + 0.0004 1-acylglycerol-3P-10-heptade + 0.0004 1-acylglycerol-3P-11,14,17-eico + 0.0004 1-acylglycerol-3P-11,14-eicosa + 0.0004 1-acylglycerol-3P-11-docose + 0.0004 1-acylglycerol-3P-11-eico + 0.0004 1-acylglycerol-3P-12,15,18,21-tetra + 0.0004 1-acylglycerol-3P-13,16,19-doco + 0.0004 1-acylglycerol-3P-13,16-docosa + 0.0004 1-acylglycerol-3P-13-docose + 0.0004 1-acylglycerol-3P-13-eicose + 0.0004 1-acylglycerol-3P-13-octade + 0.0004 1-acylglycerol-3P-15-tetra + 0.0278 1-acylglycerol-3P-4,7,10,13,16,19-doco + 0.0038 1-acylglycerol-3P-4,7,10,13,16-docosa + 0.0116 1-acylglycerol-3P-5,8,11,14,17-eico + 0.0004 1-acylglycerol-3P-5,8,11-eico + 0.0004 1-acylglycerol-3P-5-tetrade + 0.0004 1-acylglycerol-3P-6,9,12,15,18,21-tetra + 0.0004 1-acylglycerol-3P-6,9,12,15,18-tetraco + 0.0025 1-acylglycerol-3P-6,9,12,15-octa + 0.0004 1-acylglycerol-3P-6,9-octa + 0.0059 1-acylglycerol-3P-7,10,13,16,19-docosa + 0.0014 1-acylglycerol-3P-7,10,13,16-docosa + 0.0004 1-acylglycerol-3P-7-hexade + 0.0004 1-acylglycerol-3P-7-octade + 0.0004 1-acylglycerol-3P-7-tetrade + 0.0115 1-acylglycerol-3P-8,11,14,17-eico + 0.0004 1-acylglycerol-3P-8,11-eico + 0.0004 1-acylglycerol-3P-9,12,15,18,21-tetra + 0.0004 1-acylglycerol-3P-9,12,15,18-tetraco + 0.0004 1-acylglycerol-3P-9-eicose + 0.0004 1-acylglycerol-3P-9-heptade + 0.0004 1-acylglycerol-3P-9-octade + 0.0004 1-acylglycerol-3P-9-tetrade + 0.1083 1-acylglycerol-3P-arach + 0.025 1-acylglycerol-3P-cis-vac + 0.0215 1-acylglycerol-3P-dihomo-gamma + 0.0004 1-acylglycerol-3P-docosa + 0.0004 1-acylglycerol-3P-eico + 0.0029 1-acylglycerol-3P-gamma-lin + 0.0004 1-acylglycerol-3P-heneico + 0.0004 1-acylglycerol-3P-heptade + 0.0004 1-acylglycerol-3P-hexacosa + 0.0004 1-acylglycerol-3P-hexecose + 0.0004 1-acylglycerol-3P-laur + 0.1915 1-acylglycerol-3P-lin + 0.0084 1-acylglycerol-3P-linolen + 0.0133 1-acylglycerol-3P-myrist + 0.0004 1-acylglycerol-3P-nanode + 0.1545 1-acylglycerol-3P-ol + 0.222 1-acylglycerol-3P-palm + 0.0219 1-acylglycerol-3P-palmn + 0.0004 1-acylglycerol-3P-pentade + 0.1498 1-acylglycerol-3P-stea + 0.0004 1-acylglycerol-3P-tetraco + 0.0004 1-acylglycerol-3P-trico + 0.0004 1-acylglycerol-3P-tridec in the cytosol. 1-acylglycerol-3-phosphate pool formation and breakdown, no gene assigned. Closed in the default model.
- 0.0001 1-acylglycerol-3P-10,13,16,19-doco + 0.0001 1-acylglycerol-3P-10,13,16-docosa + 0.0001 1-acylglycerol-3P-10-heptade + 0.0001 1-acylglycerol-3P-11,14,17-eico + 0.0001 1-acylglycerol-3P-11,14-eicosa + 0.0001 1-acylglycerol-3P-11-docose + 0.0001 1-acylglycerol-3P-11-eico + 0.0001 1-acylglycerol-3P-12,15,18,21-tetra + 0.0001 1-acylglycerol-3P-13,16,19-doco + 0.0001 1-acylglycerol-3P-13,16-docosa + 0.0001 1-acylglycerol-3P-13-docose + 0.0001 1-acylglycerol-3P-13-eicose + 0.0001 1-acylglycerol-3P-13-octade + 0.0001 1-acylglycerol-3P-15-tetra + 0.0081 1-acylglycerol-3P-4,7,10,13,16,19-doco + 0.0016 1-acylglycerol-3P-4,7,10,13,16-docosa + 0.0003 1-acylglycerol-3P-5,8,11,14,17-eico + 0.0001 1-acylglycerol-3P-5,8,11-eico + 0.0001 1-acylglycerol-3P-5-tetrade + 0.0001 1-acylglycerol-3P-6,9,12,15,18,21-tetra + 0.0001 1-acylglycerol-3P-6,9,12,15,18-tetraco + 0.0025 1-acylglycerol-3P-6,9,12,15-octa + 0.0001 1-acylglycerol-3P-6,9-octa + 0.0018 1-acylglycerol-3P-7,10,13,16,19-docosa + 0.0032 1-acylglycerol-3P-7,10,13,16-docosa + 0.0229 1-acylglycerol-3P-7-hexade + 0.0001 1-acylglycerol-3P-7-octade + 0.0001 1-acylglycerol-3P-7-tetrade + 0.0001 1-acylglycerol-3P-8,11,14,17-eico + 0.0001 1-acylglycerol-3P-8,11-eico + 0.0001 1-acylglycerol-3P-9,12,15,18,21-tetra + 0.0001 1-acylglycerol-3P-9,12,15,18-tetraco + 0.0001 1-acylglycerol-3P-9-eicose + 0.0001 1-acylglycerol-3P-9-heptade + 0.0001 1-acylglycerol-3P-9-octade + 0.0001 1-acylglycerol-3P-9-tetrade + 0.0521 1-acylglycerol-3P-arach + 0.0217 1-acylglycerol-3P-cis-vac + 0.0023 1-acylglycerol-3P-dihomo-gamma + 0.0001 1-acylglycerol-3P-docosa + 0.0001 1-acylglycerol-3P-eico + 0.003 1-acylglycerol-3P-gamma-lin + 0.0001 1-acylglycerol-3P-heneico + 0.0001 1-acylglycerol-3P-heptade + 0.0001 1-acylglycerol-3P-hexacosa + 0.0001 1-acylglycerol-3P-hexecose + 0.0001 1-acylglycerol-3P-laur + 0.281 1-acylglycerol-3P-lin + 0.0119 1-acylglycerol-3P-linolen + 0.0024 1-acylglycerol-3P-myrist + 0.0001 1-acylglycerol-3P-nanode + 0.4226 1-acylglycerol-3P-ol + 0.12 1-acylglycerol-3P-palm + 0.0001 1-acylglycerol-3P-palmn + 0.0001 1-acylglycerol-3P-pentade + 0.0384 1-acylglycerol-3P-stea + 0.0001 1-acylglycerol-3P-tetraco + 0.0001 1-acylglycerol-3P-trico + 0.0001 1-acylglycerol-3P-tridec => 1-acylglycerol-3P-bile-PC pool in the cytosol. MAR00561, no gene assigned. PMID 3111757. Closed in the default model.
- acyl-CoA pool => 0.0004 (10Z)-heptadecenoyl-CoA + 0.0004 (11Z)-docosenoyl-CoA + 0.0004 (11Z)-eicosenoyl-CoA + 0.0004 (11Z,14Z)-eicosadienoyl-CoA + 0.0004 (11Z,14Z,17Z)-eicosatrienoyl-CoA + 0.0004 (13Z)-docosenoyl-CoA + 0.0004 (13Z)-eicosenoyl-CoA + 0.0004 (13Z)-octadecenoyl-CoA + 0.0004 (13Z,16Z)-docosadienoyl-CoA + 0.0004 (15Z)-tetracosenoyl-CoA + 0.0038 (4Z,7Z,10Z,13Z,16Z)-docosapentaenoyl-CoA + 0.0278 (4Z,7Z,10Z,13Z,16Z,19Z)-docosahexaenoyl-CoA + 0.0004 (5Z,8Z,11Z)-eicosatrienoyl-CoA + 0.0116 (5Z,8Z,11Z,14Z,17Z)-eicosapentaenoyl-CoA + 0.0004 (6Z,9Z)-octadecadienoyl-CoA + 0.0025 (6Z,9Z,12Z,15Z)-octadecatetraenoyl-CoA + 0.0004 (6Z,9Z,12Z,15Z,18Z)-tetracosapentaenoyl-CoA + 0.0004 (6Z,9Z,12Z,15Z,18Z,21Z)-tetracosahexaenoyl-CoA + 0.0004 (7Z)-octadecenoyl-CoA + 0.0004 (7Z)-tetradecenoyl-CoA + 0.0014 (7Z,10Z,13Z,16Z)-docosatetraenoyl-CoA + 0.0059 (7Z,10Z,13Z,16Z,19Z)-docosapentaenoyl-CoA + 0.0004 (8Z,11Z)-eicosadienoyl-CoA + 0.0115 (8Z,11Z,14Z,17Z)-eicosatetraenoyl-CoA + 0.0004 (9E)-octadecenoyl-CoA + 0.0004 (9E)-tetradecenoyl-CoA + 0.0004 (9Z,12Z,15Z,18Z)-tetracosatetraenoyl-CoA + 0.0004 (9Z,12Z,15Z,18Z,21Z)-tetracosapentaenoyl-CoA + 0.0004 10,13,16,19-docosatetraenoyl-CoA + 0.0004 10,13,16-docosatrienoyl-CoA + 0.0004 12,15,18,21-tetracosatetraenoyl-CoA + 0.0004 13,16,19-docosatrienoyl-CoA + 0.0004 5-tetradecenoyl-CoA + 0.0004 7-hexadecenoyl-CoA + 0.0004 9-eicosenoyl-CoA + 0.0004 9-heptadecenoyl-CoA + 0.1083 arachidonyl-CoA + 0.025 cis-vaccenoyl-CoA + 0.0215 dihomo-gamma-linolenoyl-CoA + 0.0004 docosanoyl-CoA + 0.0004 eicosanoyl-CoA + 0.0029 gamma-linolenoyl-CoA + 0.0004 heneicosanoyl-CoA + 0.0004 heptadecanoyl-CoA + 0.0004 hexacosanoyl-CoA + 0.0004 hexacosenoyl-CoA + 0.0004 lauroyl-CoA + 0.0084 linolenoyl-CoA + 0.1915 linoleoyl-CoA + 0.0133 myristoyl-CoA + 0.0004 nonadecanoyl-CoA + 0.1545 oleoyl-CoA + 0.0219 palmitoleoyl-CoA + 0.222 palmitoyl-CoA + 0.0004 pentadecanoyl-CoA + 0.1498 stearoyl-CoA + 0.0004 tetracosanoyl-CoA + 0.0004 tricosanoyl-CoA + 0.0004 tridecanoyl-CoA in the cytosol. acyl-CoA pool formation and breakdown, no gene assigned. Closed in the default model.
- 0.0001 (10Z)-heptadecenoyl-CoA + 0.0001 (11Z)-docosenoyl-CoA + 0.0001 (11Z)-eicosenoyl-CoA + 0.0001 (11Z,14Z)-eicosadienoyl-CoA + 0.0001 (11Z,14Z,17Z)-eicosatrienoyl-CoA + 0.0001 (13Z)-docosenoyl-CoA + 0.0001 (13Z)-eicosenoyl-CoA + 0.0001 (13Z)-octadecenoyl-CoA + 0.0001 (13Z,16Z)-docosadienoyl-CoA + 0.0001 (15Z)-tetracosenoyl-CoA + 0.0016 (4Z,7Z,10Z,13Z,16Z)-docosapentaenoyl-CoA + 0.0081 (4Z,7Z,10Z,13Z,16Z,19Z)-docosahexaenoyl-CoA + 0.0001 (5Z,8Z,11Z)-eicosatrienoyl-CoA + 0.0003 (5Z,8Z,11Z,14Z,17Z)-eicosapentaenoyl-CoA + 0.0001 (6Z,9Z)-octadecadienoyl-CoA + 0.0025 (6Z,9Z,12Z,15Z)-octadecatetraenoyl-CoA + 0.0001 (6Z,9Z,12Z,15Z,18Z)-tetracosapentaenoyl-CoA + 0.0001 (6Z,9Z,12Z,15Z,18Z,21Z)-tetracosahexaenoyl-CoA + 0.0001 (7Z)-octadecenoyl-CoA + 0.0001 (7Z)-tetradecenoyl-CoA + 0.0032 (7Z,10Z,13Z,16Z)-docosatetraenoyl-CoA + 0.0018 (7Z,10Z,13Z,16Z,19Z)-docosapentaenoyl-CoA + 0.0001 (8Z,11Z)-eicosadienoyl-CoA + 0.0001 (8Z,11Z,14Z,17Z)-eicosatetraenoyl-CoA + 0.0001 (9E)-octadecenoyl-CoA + 0.0001 (9E)-tetradecenoyl-CoA + 0.0001 (9Z,12Z,15Z,18Z)-tetracosatetraenoyl-CoA + 0.0001 (9Z,12Z,15Z,18Z,21Z)-tetracosapentaenoyl-CoA + 0.0001 10,13,16,19-docosatetraenoyl-CoA + 0.0001 10,13,16-docosatrienoyl-CoA + 0.0001 12,15,18,21-tetracosatetraenoyl-CoA + 0.0001 13,16,19-docosatrienoyl-CoA + 0.0001 5-tetradecenoyl-CoA + 0.0229 7-hexadecenoyl-CoA + 0.0001 9-eicosenoyl-CoA + 0.0001 9-heptadecenoyl-CoA + 0.0521 arachidonyl-CoA + 0.0217 cis-vaccenoyl-CoA + 0.0023 dihomo-gamma-linolenoyl-CoA + 0.0001 docosanoyl-CoA + 0.0001 eicosanoyl-CoA + 0.003 gamma-linolenoyl-CoA + 0.0001 heneicosanoyl-CoA + 0.0001 heptadecanoyl-CoA + 0.0001 hexacosanoyl-CoA + 0.0001 hexacosenoyl-CoA + 0.0001 lauroyl-CoA + 0.0119 linolenoyl-CoA + 0.281 linoleoyl-CoA + 0.0024 myristoyl-CoA + 0.0001 nonadecanoyl-CoA + 0.4226 oleoyl-CoA + 0.0001 palmitoleoyl-CoA + 0.12 palmitoyl-CoA + 0.0001 pentadecanoyl-CoA + 0.0384 stearoyl-CoA + 0.0001 tetracosanoyl-CoA + 0.0001 tricosanoyl-CoA + 0.0001 tridecanoyl-CoA => acyl-CoA-bile-PC pool in the cytosol. MAR00553, no gene assigned. PMID 3111757. Closed in the default model.
- cholesterol-ester pool <=> 0.0004 cholesterol-ester-10,13,16,19-docosa + 0.0004 cholesterol-ester-10,13,16-docosa + 0.0004 cholesterol-ester-10-hepta + 0.0004 cholesterol-ester-11,14,17-eico + 0.0004 cholesterol-ester-11,14-eicosa + 0.0004 cholesterol-ester-11-docose + 0.0004 cholesterol-ester-11-eico + 0.0004 cholesterol-ester-12,15,18,21-tetracosa + 0.0004 cholesterol-ester-13,16,19-doco + 0.0004 cholesterol-ester-13,16-docosa + 0.0004 cholesterol-ester-13-docose + 0.0004 cholesterol-ester-13-eicose + 0.0004 cholesterol-ester-13-octade + 0.0004 cholesterol-ester-15-tetra + 0.0278 cholesterol-ester-4,7,10,13,16,19-doco + 0.0038 cholesterol-ester-4,7,10,13,16-docosa + 0.0116 cholesterol-ester-5,8,11,14,17-eico + 0.0004 cholesterol-ester-5,8,11-eico + 0.0004 cholesterol-ester-5-tetra + 0.0004 cholesterol-ester-6,9,12,15,18,21-tetra + 0.0004 cholesterol-ester-6,9,12,15,18-tetraco + 0.0025 cholesterol-ester-6,9,12,15-octa + 0.0004 cholesterol-ester-6,9-octa + 0.0059 cholesterol-ester-7,10,13,16,19-docosa + 0.0014 cholesterol-ester-7,10,13,16-docosa + 0.0004 cholesterol-ester-7-hexa + 0.0004 cholesterol-ester-7-octade + 0.0004 cholesterol-ester-7-tetrade + 0.0115 cholesterol-ester-8,11,14,17-eico + 0.0004 cholesterol-ester-8,11-eico + 0.0004 cholesterol-ester-9,12,15,18,21-tetra + 0.0004 cholesterol-ester-9,12,15,18-tetraco + 0.0004 cholesterol-ester-9-eicose + 0.0004 cholesterol-ester-9-heptade + 0.0004 cholesterol-ester-9-octa + 0.0004 cholesterol-ester-9-tetrade + 0.1083 cholesterol-ester-arach + 0.025 cholesterol-ester-cis-vac + 0.0215 cholesterol-ester-dihomo-gamma + 0.0004 cholesterol-ester-docosa + 0.0004 cholesterol-ester-eico + 0.0029 cholesterol-ester-gamma-lin + 0.0004 cholesterol-ester-heneico + 0.0004 cholesterol-ester-hepta + 0.0004 cholesterol-ester-hexacosa + 0.0004 cholesterol-ester-hexecose + 0.0004 cholesterol-ester-laur + 0.1915 cholesterol-ester-lin + 0.0084 cholesterol-ester-linolen + 0.0133 cholesterol-ester-myrist + 0.0004 cholesterol-ester-nanode + 0.1545 cholesterol-ester-ol + 0.222 cholesterol-ester-palm + 0.0219 cholesterol-ester-palmn + 0.0004 cholesterol-ester-penta + 0.1498 cholesterol-ester-stea + 0.0004 cholesterol-ester-tetraco + 0.0004 cholesterol-ester-trico + 0.0004 cholesterol-ester-tridec in the endoplasmic reticulum. cholesterol-ester pool formation and breakdown, no gene assigned.
- 0.19 1,2-diacylglycerol-LD-TAG pool + 0.0014 1-acyl-PE pool + 0.0024 1-radyl-2-acyl-sn-glycero-3-phosphocholine + 0.0006 2-lysolecithin pool + 0.005 cholesterol + 0.34 cholesterol-ester pool + 0.0008 O-1-alk-1-enyl-2-acyl-sn-glycero-3-phosphoethanolamine + 0.0092 PC-LD pool + 0.0034 PE-LD pool + 0.0016 PI pool + 0.0002 PS-LD pool + 0.0004 SM pool + 0.44 TAG-LD pool + 0.005 fatty acid pool => lipid droplet in the cytosol. MAR00031, encoded by PLIN3 or FITM1 or PLIN2 or PLIN1 or PLIN4 or BSCL2 or CIDEA or FITM2. Closed in the default model.
- lipid droplet => 0.19 1,2-diacylglycerol-LD-TAG pool + 0.0014 1-acyl-PE pool + 0.0024 1-radyl-2-acyl-sn-glycero-3-phosphocholine + 0.0006 2-lysolecithin pool + 0.005 cholesterol + 0.34 cholesterol-ester pool + 0.0008 O-1-alk-1-enyl-2-acyl-sn-glycero-3-phosphoethanolamine + 0.0092 PC-LD pool + 0.0034 PE-LD pool + 0.0016 PI pool + 0.0002 PS-LD pool + 0.0004 SM pool + 0.44 TAG-LD pool + 0.005 fatty acid pool in the cytosol. MAR00032, encoded by PRKACA or PRKACB or PRKACG or FABP4 or PPP1CA or PPP1CC or PPP1CB. Closed in the default model.
- fatty acid pool => 0.0004 (10Z)-heptadecenoic acid + 0.0004 (11Z,14Z)-eicosadienoic acid + 0.0004 (11Z,14Z,17Z)-eicosatrienoic acid + 0.0004 (13Z)-eicosenoic acid + 0.0004 (13Z)-octadecenoic acid + 0.0004 (13Z,16Z)-docosadienoic acid + 0.0038 (4Z,7Z,10Z,13Z,16Z)-DPA + 0.0004 (6Z,9Z)-octadecadienoic acid + 0.0004 (6Z,9Z,12Z,15Z,18Z)-TPA + 0.0004 (6Z,9Z,12Z,15Z,18Z,21Z)-THA + 0.0004 (7Z)-octadecenoic acid + 0.0004 (7Z)-tetradecenoic acid + 0.0004 (9E)-tetradecenoic acid + 0.0004 (9Z,12Z,15Z,18Z)-TTA + 0.0004 (9Z,12Z,15Z,18Z,21Z)-TPA + 0.0004 10,13,16,19-docosatetraenoic acid + 0.0004 10,13,16-docosatriynoic acid + 0.0004 12,15,18,21-tetracosatetraenoic acid + 0.0004 13,16,19-docosatrienoic acid + 0.0004 7-palmitoleic acid + 0.0004 8,11-eicosadienoic acid + 0.0004 9-eicosenoic acid + 0.0004 9-heptadecylenic acid + 0.0014 adrenic acid + 0.1083 arachidonate + 0.0004 behenic acid + 0.0004 cerotic acid + 0.0004 cis-cetoleic acid + 0.0004 cis-erucic acid + 0.0004 cis-gondoic acid + 0.025 cis-vaccenic acid + 0.0278 DHA + 0.0215 dihomo-gamma-linolenate + 0.0059 DPA + 0.0004 eicosanoate + 0.0004 elaidate + 0.0116 EPA + 0.0029 gamma-linolenate + 0.0004 henicosanoic acid + 0.0004 lauric acid + 0.0004 lignocerate + 0.1915 linoleate + 0.0084 linolenate + 0.0004 margaric acid + 0.0004 mead acid + 0.0133 myristic acid + 0.0004 nervonic acid + 0.0004 nonadecylic acid + 0.1545 oleate + 0.0115 omega-3-arachidonic acid + 0.222 palmitate + 0.0219 palmitolate + 0.0004 pentadecylic acid + 0.0004 physeteric acid + 0.1498 stearate + 0.0025 stearidonic acid + 0.0004 tricosanoic acid + 0.0004 tridecylic acid + 0.0004 ximenic acid in the cytosol. Fatty acid pool formation and breakdown, no gene assigned. Closed in the default model.

Genes: MGLL, ABHD12, ABHD6, LPL, PLIN3, FITM1, PLIN2, PLIN1, PLIN4, BSCL2, CIDEA, FITM2, PRKACA, PRKACB, PRKACG, FABP4, PPP1CA, PPP1CC, PPP1CB

Subsystem: Pool reactions